# Sulfur metabolism - Streptococcus mutans UA159 (serotype c)
KEGG pathway smu00920
Organism: Streptococcus mutans UA159 (serotype c) (Prokaryotes > Bacteria > Bacilli > Streptococcus)
The steps and any description are KEGG's general ones. This genome's genes are matched to them by orthology.
Class: Metabolism > Energy metabolism

Sulfur is an essential element for life and the metabolism of organic sulfur compounds plays an important role in the global sulfur cycle. Sulfur occurs in various oxidation states ranging from +6 in sulfate to -2 in sulfide (H2S). Sulfate reduction can occur in both an energy consuming assimilatory pathway and an energy producing dissimilatory pathway. The assimilatory pathway, which is found in a wide range of organisms, produces reduced sulfur compounds for the biosynthesis of S-containing amino acids and does not lead to direct excretion of sulfide. In the dissimilatory pathway, which is restricted to obligatory anaerobic bacterial and archaeal lineages, sulfate (or sulfur) is the terminal electron acceptor of the respiratory chain producing large quantities of inorganic sulfide. Both pathways start from the activation of sulfate by reaction with ATP to form adenylyl sulfate (APS). In the assimilatory pathway APS is converted to 3'-phosphoadenylyl sulfate (PAPS) and then reduced to sulfite, and sulfite is further reduced to sulfide by the assimilatory sulfite reductase. In the dissimilatory pathway APS is directly reduced to sulfite, and sulfite is further reduced to sulfide by the dissimilatory sulfite reductase. The capacity for oxidation of sulfur is quite widespread among bacteria and archaea, comprising phototrophs and chemolithoautotrophs. The SOX (sulfur-oxidation) system is a well-known sulfur oxidation pathway and is found in both photosynthetic and non-photosynthetic sulfur-oxidizing bacteria. Green sulfur bacteria and purple sulfur bacteria carry out anoxygenic photosynthesis with reduced sulfur compounds such as sulfide and elemental sulfur, as well as thiosulfate (in some species with the SOX system), as the electron donor for photoautotrophic growth. In some chemolithoautotrophic sulfur oxidizers (such as Thiobacillus denitrificans), it has been suggested that dissimilatory sulfur reduction enzymes operate in the reverse direction, forming a sulfur oxidation pathway from sulfite to APS and then to sulfate.

## Cysteine biosynthesis, serine => cysteine (module M00021, complete in this genome)
1) L-Serine => O-Acetyl-L-serine. L-Serine + Acetyl-CoA <=> O-Acetyl-L-serine + CoA (R00586, EC 2.3.1.30). Catalysed by serine O-acetyltransferase: cysE (SMU_157).
2) O-Acetyl-L-serine + Hydrogen sulfide => L-Cysteine. O-Acetyl-L-serine + Hydrogen sulfide <=> L-Cysteine + Acetate (R00897, EC 2.5.1.47). Catalysed by cysteine synthase: cysK (SMU_496).

## Further reactions
- 3'-Phosphoadenylyl sulfate => Adenylyl sulfate. 3'-Phosphoadenylyl sulfate + H2O <=> Adenylyl sulfate + Orthophosphate (R00508, EC 3.1.3.7). Catalysed by bifunctional oligoribonuclease and PAP phosphatase NrnA: SMU_1297.
- O-Succinyl-L-homoserine + Hydrogen sulfide => Succinate + L-Homocysteine. O-Succinyl-L-homoserine + Hydrogen sulfide <=> L-Homocysteine + Succinate (R01288, EC 2.5.1.48). Catalysed by cystathionine gamma-synthase: metB (SMU_1675).
- L-Homoserine => O-Succinyl-L-homoserine. Succinyl-CoA + L-Homoserine <=> CoA + O-Succinyl-L-homoserine (R01777, EC 2.3.1.46). Catalysed by homoserine O-succinyltransferase/O-acetyltransferase: metA (SMU_1466).

## Other genes on the map
- SMU_651c: sulfonate transport system substrate-binding protein [K15553]
- SMU_653c: sulfonate transport system permease protein [K15554]
- putative (SMU_652c): possible nitrate transport system [K15555; EC 7.6.2.14]

## Modules complete in this genome
- Cysteine biosynthesis, serine => cysteine (M00021)
